One subsystem of AGORA2 Cutibacterium acnes HL097PA1, a genome-scale metabolic model of Cutibacterium acnes HL097PA1, version 2.01: 3 reactions and 2 genes.

- alpha,beta-Dihydroxyethyl-ThDP + formaldehyde <=> glycerone + proton + Thiamine diphosphate in the cytosol. alpha,beta-Dihydroxyethyl-TPP:formaldehyde glycolaldehydetransferase, encoded by WP_002523954.1.
- formaldehyde + D-xylulose 5-phosphate(2-) <=> glycerone + Glyceraldehyde 3-phosphate in the cytosol. D-Xylulose-5-phosphate:formaldehyde glycolaldehydetransferase, encoded by WP_002523954.1.
- 5,10-Methylenetetrahydromethanopterin + Nicotinamide adenine dinucleotide phosphate <=> 5,10-Methenyl-5,6,7,8-tetrahydromethanopterin + Nicotinamide adenine dinucleotide phosphate - reduced in the cytosol. 5,10-Methylenetetrahydromethanopterin: NADP+ Oxidoreductase, encoded by WP_002523641.1.

Genes: WP_002523954.1, WP_002523641.1

Subsystem: Methane metabolism